L-serine degradation in an organism or community that the file does not name
Subsystem of Generated from BioCyc Pathway/Genome Database (SystemsBioinformatics/pub-data), a genome-scale metabolic model of an organism or community that the file does not name. It holds 3 reactions and 2 genes.

1. L-Serine hydro-lyase (deaminating) (RXN-15125)
   L-serine → 2-aminoprop-2-enoate + H2O  (CCO-CYTOSOL)
   Genes: (BP3420) or (BP1258)
   Note: BIOCYC: RXN-15125

2. RXN-15124
   2-aminoprop-2-enoate → 2-iminopropanoate  (CCO-CYTOSOL)
   Note: BIOCYC: RXN-15124

3. RXN-15127, EC 3.5.99.10
   2-iminopropanoate + H2O → pyruvate + ammonium  (CCO-CYTOSOL)
   Note: BIOCYC: RXN-15127

Genes: BP3420, BP1258